One subsystem of Path2Models BMID000000141935, a genome-scale metabolic model of Flavobacteriaceae bacterium (strain 3519-10): 14 reactions and 24 genes.
The model assigns no subsystems; reactions are grouped by the KEGG pathway of their KEGG reaction, so a group may be only a fragment of its pathway. Arrows are two-way because the pipeline did not curate directions.

- H(+) + UDP-N-acetylmuramoyl-L-alanyl-D-glutamyl-6-carboxy-L-lysyl-D-alanyl-D-alanine + ADP + phosphate <-> UDP-N-acetylmuramoyl-L-alanyl-D-gamma-glutamyl-meso-2,6-diaminoheptanedioate(4-) + ATP + D-alanyl-D-alanine in the intracellular. UDP-N-acetylmuramoyl-L-alanyl-D-glutamyl-meso-2,6-diaminoheptanedioate:D-alanyl-D-alanine ligase(ADP-forming) (EC 6.3.2.10, 6.3.2.15), encoded by FIC_00570 or MetaCyc_GHFZ_570_MONOMER or MetaCyc_GHFZ_2577_MONOMER.
- H(+) + D-alanyl-D-alanine + ADP + phosphate <-> 2 D-alanine zwitterion + ATP in the intracellular. D-alanine:D-alanine ligase (ADP-forming) (EC 6.3.2.4), encoded by FIC_02185 or MetaCyc_GHFZ_2185_MONOMER.
- H(+) + ADP + UDP-N-acetyl-alpha-D-muramoyl-L-alanyl-gamma-D-glutamyl-L-lysyl-D-alanyl-D-alanine + phosphate <-> ATP + D-alanyl-D-alanine + UDP-N-acetylmuramoyl-L-alanyl-D-gamma-glutamyl-L-lysine(3-) in the intracellular. UDP-N-acetylmuramoyl-L-alanyl-D-glutamyl-L-lysine:alanyl-D-alanine ligase (ADP-forming) (EC 6.3.2.10), encoded by FIC_00570.
- H(+) + UDP-N-acetylmuramoyl-L-alanyl-D-gamma-glutamyl-meso-2,6-diaminoheptanedioate(4-) + ADP + phosphate <-> ATP + meso-2,6-diaminopimelic acid dizwitterion + UDP-N-acetylmuramoyl-L-alanyl-D-glutamate(4-) in the intracellular. UDP-N-acetylmuramoyl-L-alanyl-D-glutamate:(L)-meso-2,6-diaminoheptanedioate gamma-ligase (ADP-forming) (EC 6.3.2.13), encoded by FIC_02470 or MetaCyc_GHFZ_2470_MONOMER.
- H(+) + ADP + phosphate + UDP-N-acetylmuramoyl-L-alanyl-D-glutamate(4-) <-> UDP-N-acetylmuramoyl-L-alaninate(3-) + ATP + D-glutamate in the intracellular. UDP-N-acetylmuramoyl-L-alanine:D-glutamate ligase(ADP-forming) (EC 6.3.2.9), encoded by FIC_02468 or MetaCyc_GHFZ_2468_MONOMER.
- H(+) + UDP-N-acetylmuramoyl-L-alaninate(3-) + ADP + phosphate <-> ATP + L-alanine zwitterion + UDP-N-acetyl-alpha-D-muramate in the intracellular. UDP-N-acetylmuramate:L-alanine ligase (ADP-forming) (EC 6.3.2.8), encoded by FIC_02465 or FIC_02574 or MetaCyc_GHFZ_468_MONOMER or MetaCyc_GHFZ_2465_MONOMER or MetaCyc_GHFZ_2574_MONOMER.
- H(+) + NADH(2-) + UDP-N-acetyl-3-O-(1-carboxylatovinyl)-alpha-D-glucosamine <-> UDP-N-acetyl-alpha-D-muramate + NAD(+) in the intracellular. UDP-N-acetylmuramate:NADP+ oxidoreductase (EC 1.1.1.158), encoded by FIC_02173.
- H(+) + UDP-N-acetyl-3-O-(1-carboxylatovinyl)-alpha-D-glucosamine + NADPH <-> NADP(+) + UDP-N-acetyl-alpha-D-muramate in the intracellular. UDP-N-acetylmuramate:NADP+ oxidoreductase (EC 1.1.1.158), encoded by FIC_02173 or MetaCyc_GHFZ_2173_MONOMER.
- H2O + Undecaprenyl diphosphate <-> H(+) + ditrans,octacis-undecaprenyl phosphate + phosphate in the intracellular. undecaprenyl-diphosphate phosphohydrolase (EC 3.6.1.27), encoded by FIC_00937 or MetaCyc_GHFZ_937_MONOMER.
- undecaprenyldiphosphonato-N-acetylmuramoyl-L-alanyl-D-gamma-glutamyl-L-lysyl-D-alanyl-D-alanine + UMP(2-) <-> UDP-N-acetyl-alpha-D-muramoyl-L-alanyl-gamma-D-glutamyl-L-lysyl-D-alanyl-D-alanine + ditrans,octacis-undecaprenyl phosphate in the intracellular. UDPMurAc(oyl-L-Ala-D-gamma-Glu-L-Lys-D-Ala-D-Ala):undecaprenyl-phosphate phospho-N-acetylmuramoyl-pentapeptide-transferase (EC 2.7.8.13), encoded by FIC_02469.
- UDP-N-acetylmuramoyl-L-alanyl-D-glutamyl-6-carboxy-L-lysyl-D-alanyl-D-alanine + ditrans,octacis-undecaprenyl phosphate <-> N-acetylmuramoyl-L-alanyl-D-glutamyl-meso-2,6-diaminopimelyl-D-alanyl-D-alanine-diphosphoundecaprenol + UMP(2-) in the intracellular. UDP-N-acetylmuramoyl-L-alanyl-gamma-D-glutamyl-meso-2,6-diaminopimeloyl-D-alanyl-D-alanine:undecaprenyl-phosphate phospho-N-acetylmuramoyl-pentapeptide-transferase (EC 2.7.8.13), encoded by FIC_02469 or MetaCyc_GHFZ_2469_MONOMER.
- H(+) + N-acetylmuramoyl-L-alanyl-D-glutamyl-meso-2,6-diaminopimelyl-D-alanyl-D-alanine-diphosphoundecaprenyl-N-acetylglucosamine + UDP <-> N-acetylmuramoyl-L-alanyl-D-glutamyl-meso-2,6-diaminopimelyl-D-alanyl-D-alanine-diphosphoundecaprenol + UDP-N-acetyl-alpha-D-glucosamine(2-) in the intracellular. UDP-N-acetyl-D-glucosamine:undecaprenyl-diphospho-N-acetylmuramoyl-L-alanyl-gamma-D-glutamyl-meso-2,6-diaminopimeloyl-D-alanyl-D-alanine 4-beta-N-acetylglucosaminlytransferase (EC 2.4.1.227), encoded by FIC_02466 or MetaCyc_GHFZ_2466_MONOMER.
- UDP-N-acetyl-alpha-D-glucosamine(2-) + phosphoenolpyruvate <-> UDP-N-acetyl-3-O-(1-carboxylatovinyl)-alpha-D-glucosamine + phosphate in the intracellular. Phosphoenolpyruvate:UDP-N-acetyl-D-glucosamine 1-carboxyvinyl-transferase (EC 2.5.1.7), encoded by FIC_00663 or MetaCyc_GHFZ_663_MONOMER.
- H(+) + undecaprenyldiphosphonato-N-acetyl-(N-acetylglucosaminyl)muramoyl-L-alanyl-gamma-D-glutamyl-L-lysyl-D-alanyl-D-alanine + UDP <-> undecaprenyldiphosphonato-N-acetylmuramoyl-L-alanyl-D-gamma-glutamyl-L-lysyl-D-alanyl-D-alanine + UDP-N-acetyl-alpha-D-glucosamine(2-) in the intracellular. UDP-N-acetyl-D-glucosamine:N-acetyl-alpha-D-muramyl(oyl-L-Ala-gamma-D-Glu-L-Lys-D-Ala-D-Ala)-diphosphoundecaprenol 4-beta-N-acetylglucosaminlytransferase (EC 2.4.1.227), encoded by FIC_02466 or MetaCyc_GHFZ_2466_MONOMER.

Subsystem: Peptidoglycan biosynthesis